KBase model GCF_000321415.2: D-Alanine metabolism
Organism: Thioalkalivibrio nitratireducens DSM 14787
3 reactions and 2 genes.
The model file names no subsystems; reactions are grouped by the subsystem or pathway that their identifiers have in BiGG, VMH, KEGG or MetaCyc, so a group may be only a fragment of its pathway.

- L-Alanine <=> D-Alanine in the cytosol. alanine racemase (EC 5.1.1.1), encoded by TVNIR_RS15385.
- 2-Oxoglutarate + D-Alanine <=> Pyruvate + D-Glutamate in the cytosol. D-Alanine:2-oxoglutarate aminotransferase (EC 2.6.1.21), encoded by TVNIR_RS10325.
- ATP + 2 D-Alanine => ADP + Phosphate + H+ + Ala-Ala in the cytosol. D-AlanineD-Alanine ligase (ADP-forming) (EC 6.3.2.4), no gene assigned.